One subsystem of SRR9274745.asm1 (Gibbons-Lab/2021_microbiome_course_data), a genome-scale metabolic model of an organism or community that the file does not name: 13 reactions and 14 genes.
The model file names no subsystems; reactions are grouped by the subsystem or pathway that their identifiers have in BiGG, VMH, KEGG or MetaCyc, so a group may be only a fragment of its pathway.

reaction | equation | compartment | EC | gene rule | PMID
3-sulfino-alanine transaminase (irreversible) | 3-Sulfino-L-alanine + 2-Oxoglutarate + H+ <=> 3-Sulfinopyruvate + L-Glutamate | cytosol | 2.6.1.1 | k141_48_48 | -
Alanyl aminopeptidase (cys-gly) | Cys Gly + H2O => L-Cysteine + Glycine | cytosol | 3.4.11.1, 3.4.11.2, 3.4.11.23, 3.4.13.-, 3.4.13.18 | k141_32_20 or k141_41_44 or k141_41_71 | -
Cysteine Desulfhydrase | L-Cysteine + H2O => Hydrogen sulfide + Ammonium + Pyruvate | cytosol | 4.4.1.1, 4.4.1.28, 4.4.1.8 | k141_25_21 or k141_48_27 or k141_66_162 or k141_7_50 | -
Cysteine synthase | O-Acetyl-L-serine + Hydrogen sulfide => Acetate + L-Cysteine + H+ | cytosol | 2.5.1.47, 2.5.1.65 | k141_30_33 or k141_66_163 | -
Cysteine desulfurase | L-Cysteine <=> L-Alanine + Sulfur | cytosol | - | k141_41_71 | -
Cysteine transaminase | 2-Oxoglutarate + L-Cysteine => L-Glutamate + Mercaptopyruvate | cytosol | 2.6.1.1, 2.6.1.3 | k141_20_20 or k141_48_48 | -
Cysteine synthase | O-Acetyl-L-serine + Hydrogen sulfide => Acetate + L-Cysteine + H+ | cytosol | 2.5.1.47, 2.5.1.65 | k141_66_163 | -
ASPA2 | 3-Sulfino-L-alanine + 2-Oxoglutarate + H+ => 3-Sulfinopyruvate + L-Glutamate | cytosol | - | k141_48_48 | -
Phosphoadenylyl-sulfate reductase (thioredoxin) | 3'-Phosphoadenylyl sulfate + Reduced thioredoxin => 2 H+ + Adenosine 3',5'-bisphosphate + Sulfite + Oxidized thioredoxin | cytosol | 1.8.4.8 | k141_32_57 | -
Serine O-acetyltransferase | Acetyl-CoA + L-Serine <=> O-Acetyl-L-serine + CoA | cytosol | 2.3.1.30 | k141_58_193 or k141_59_32 | -
Cysteine synthase  Thiosulfate | O-Acetyl-L-serine + Reduced thioredoxin + Thiosulfate => Acetate + L-Cysteine + H+ + Sulfite + Oxidized thioredoxin | cytosol | 2.5.1.47, 2.5.1.49, 4.2.99.8 | k141_30_33 or k141_66_163 | -
O-acetyl-L-serine sulfhydrylase | O-Acetyl-L-serine + Thiosulfate => Acetate + S-Sulfo-L-cysteine | cytosol | 2.5.1.47 | k141_66_163 or k141_7_50 | -
S-sulfo-L-cysteine sulfite lyase | 2 Reduced glutathione + S-Sulfo-L-cysteine => L-Cysteine + Oxidized glutathione + H+ + Sulfite | cytosol | - | - | -

Genes: k141_48_48, k141_30_33, k141_66_163, k141_32_20, k141_41_44, k141_41_71, k141_25_21, k141_48_27, k141_66_162, k141_7_50, k141_20_20, k141_32_57, k141_58_193, k141_59_32

Subsystem: Cysteine Metabolism